One subsystem of KBase model GCF_000511405.1, a genome-scale metabolic model of Paenibacillus larvae subsp. larvae DSM 25430: 23 reactions and 24 genes.
The model file names no subsystems; reactions are grouped by the subsystem or pathway that their identifiers have in BiGG, VMH, KEGG or MetaCyc, so a group may be only a fragment of its pathway.

reaction | equation | compartment | EC | gene rule | PMID
acetyl-CoA:L-serine O-acetyltransferase | Acetyl-CoA + L-Serine -> CoA + O-Acetyl-L-serine | cytosol | 2.3.1.30 | ERIC2_RS20195 and ERIC2_RS18490 | -
O3-acetyl-L-serine:hydrogen-sulfide 2-amino-2-carboxyethyltransferase | H2S + O-Acetyl-L-serine -> Acetate + L-Cysteine | cytosol | 2.5.1.47, 2.5.1.65 | ERIC2_RS08705 and ERIC2_RS14585 and ERIC2_RS18885 | -
O-Acetyl-L-homoserine succinate-lyase (adding cysteine) | L-Cysteine + O-Acetyl-L-homoserine <-> Acetate + H+ + Cystathionine | cytosol | 2.5.1.48 | ERIC2_RS16855 | -
L-Cysteine hydrogen-sulfide-lyase (deaminating; pyruvate-forming) | H2O + L-Cysteine -> NH3 + Pyruvate + H+ + H2S | cytosol | 4.1.99.1, 4.4.1.1, 4.4.1.28 | ERIC2_RS02845 and ERIC2_RS16850 | -
O4-succinyl-L-homoserine:hydrogen sulfide S-(3-amino-3-carboxypropyl)transferase | H2S + O-Succinyl-L-homoserine -> Succinate + Homocysteine | cytosol | 2.5.1.-, 2.5.1.48 | ERIC2_RS04940 | -
5-Methyltetrahydropteroyltri-L-glutamate:L-homocysteine S-methyltransferase | Homocysteine + 5-Methyltetrahydropteroyltri-L-glutamate <-> L-Methionine + Tetrahydropteroyltri-L-glutamate | cytosol | 2.1.1.14 | ERIC2_RS09335 | -
ATP:L-methionine S-adenosyltransferase | H2O + ATP + L-Methionine -> Phosphate + PPi + S-Adenosyl-L-methionine + H+ | cytosol | 2.5.1.6 | ERIC2_RS00440 | -
S-adenosyl-L-methionine carboxy-lyase [(5-deoxy-5-adenosyl)(3-aminopropyl)methylsulfonium-forming] | S-Adenosyl-L-methionine + H+ -> CO2 + S-Adenosylmethioninamine | cytosol | 4.1.1.50 | ERIC2_RS13680 | -
S-Adenosylmethioninamine:putrescine 3-aminopropyltransferase | Putrescine + S-Adenosylmethioninamine -> H+ + 5-Methylthioadenosine + Spermidine | cytosol | 2.5.1.16 | ERIC2_RS18665 | -
Methylthioadenosine methylthioribohydrolase | H2O + 5-Methylthioadenosine <-> Adenine + 5-Methylthio-D-ribose | cytosol | 3.2.2.16, 3.2.2.9 | ERIC2_RS10980 | -
S-Adenosyl-L-homocysteine homocysteinylribohydrolase | H2O + S-Adenosyl-homocysteine <-> Adenine + S-Ribosylhomocysteine | cytosol | 3.2.2.9 | ERIC2_RS10980 | -
ATP:S5-methyl-5-thio-D-ribose 1-phosphotransferase | ATP + 5-Methylthio-D-ribose <-> ADP + H+ + methylthioribose-1-phosphate | cytosol | 2.7.1.100 | ERIC2_RS03185 | -
5-Methylthio-5-deoxy-D-ribose-1-phosphate ketol-isomerase | methylthioribose-1-phosphate <-> methylthioribulose-1-phosphate | cytosol | 5.3.1.23 | ERIC2_RS03180 | -
S-Methyl-5-thio-D-ribulose-1-phosphate hydro-lyase | methylthioribulose-1-phosphate -> H2O + 2,3-diketo5-methylthio-1-phosphopentane | cytosol | 4.2.1.109 | ERIC2_RS06805 | -
2,3-diketo-5-methylthiopentyl-1-phosphate keto---enol-isomerase | 2,3-diketo5-methylthio-1-phosphopentane <-> 2-Hydroxy-3-keto-5-methylthiopentenyl-1-phosphate | cytosol | 3.1.3.77, 5.3.2.5 | ERIC2_RS06815 | -
L-methionine:oxidized-thioredoxin S-oxidoreductase | H2O + L-Methionine + trdox <-> L-Methionine S-oxide + trdrd | cytosol | 1.8.4.13, 1.8.4.14 | ERIC2_RS02315 and ERIC2_RS08465 | -
O-acetyl-L-homoserine acetate-lyase (L-homocysteine forming) | H2S2O3 + O-Acetyl-L-homoserine + trdrd -> Acetate + H+ + Sulfite + Homocysteine + trdox | cytosol | - | ERIC2_RS04940 | -
5-Methyltetrahydrofolate:L-homocysteine S-methyltransferase | Homocysteine + 5-Methyltetrahydrofolate <-> L-Methionine + Tetrahydrofolate | cytosol | 2.1.1.13 | ERIC2_RS12395 | -
S-Adenosyl-L-homocysteine hydrolase | H2O + S-Adenosyl-homocysteine <-> Homocysteine + Adenosine | cytosol | 3.3.1.1 | ERIC2_RS11825 | -
O-acetyl-L-homoserine:hydrogen sulfide S-(3-amino-3-carboxypropyl)transferase | H2S + O-Acetyl-L-homoserine -> Acetate + Homocysteine | cytosol | 2.5.1.49, 4.2.99.10 | ERIC2_RS04940 | -
1,2-dihydroxy-5-(methylthio)pent-1-en-3-one:oxygen oxidoreductase (formate-forming) | O2 + 1,2-dihydroxy-3-keto-5-methylthiopentene -> Formate + 2 H+ + 4-methylthio 2-oxobutyrate | cytosol | 1.13.11.54 | ERIC2_RS12400 | -
Succinyl-CoA:L-homoserine O-succinyltransferase | Succinyl-CoA + L-Homoserine -> CoA + O-Succinyl-L-homoserine | cytosol | 2.3.1.46 | ERIC2_RS16860 | -
O-Succinyl-L-homoserine succinate-lyase (deaminating; 2-oxobutanoate-forming) | H2O + O-Succinyl-L-homoserine -> NH3 + Succinate + H+ + 2-Oxobutyrate | cytosol | 2.5.1.48, 4.3.1.- | ERIC2_RS16855 | -

Subsystem: Cysteine and methionine metabolism